# Cardiolipin Biosynthesis CL(i-12:0/i-12:0/i-20:0/23:0) (SMP0431649)

Organism: Mus musculus
Category: Metabolite Pathway / Metabolic

## Summary
Cardiolipin (CL) is an important component of the inner mitochondrial membrane where it constitutes about 20% of the total lipid composition. It is essential for the optimal function of numerous enzymes that are involved in mitochondrial energy metabolism (Wikipedia). Cardiolipin biosynthesis occurs mainly in the mitochondria, but there also exists an alternative synthesis route for CDP-diacylglycerol that takes place in the endoplasmic reticulum. This second route may supplement this pathway. All membrane-localized enzymes are coloured dark green in the image. First, dihydroxyacetone phosphate (or glycerone phosphate) from glycolysis is used by the cytosolic enzyme glycerol-3-phosphate dehydrogenase [NAD(+)] to synthesize sn-glycerol 3-phosphate. Second, the mitochondrial outer membrane enzyme glycerol-3-phosphate acyltransferase esterifies an acyl-group to the sn-1 position of sn-glycerol 3-phosphate to form 1-acyl-sn-glycerol 3-phosphate (lysophosphatidic acid or LPA). Third, the enzyme 1-acyl-sn-glycerol-3-phosphate acyltransferase converts LPA into phosphatidic acid (PA or 1,2-diacyl-sn-glycerol 3-phosphate) by esterifying an acyl-group to the sn-2 position of the glycerol backbone. PA is then transferred to the inner mitochondrial membrane to continue cardiolipin synthesis. Fourth, magnesium-dependent phosphatidate cytidylyltransferase catalyzes the conversion of PA into CDP-diacylglycerol. Fifth, CDP-diacylglycerol--glycerol-3-phosphate 3-phosphatidyltransferase synthesizes phosphatidylglycerophosphate (PGP). Sixth, phosphatidylglycerophosphatase and protein-tyrosine phosphatase dephosphorylates PGP to form phosphatidylglycerol (PG). Last, cardiolipin synthase catalyzes the synthesis of cardiolipin by transferring a phosphatidyl group from a second CDP-diacylglycerol to PG. It requires a divalent metal cation cofactor.

## Reactions among these elements
1. Dihydroxyacetone phosphate + NADH => Glycerol 3-phosphate + NAD; catalyst: Glycerol-3-phosphate dehydrogenase [NAD(+)], cytoplasmic (Gpd1)
2. Isododecanoyl-CoA + Glycerol 3-phosphate => Coenzyme A + LysoPA(i-12:0/0:0); catalyst: Glycerol-3-phosphate acyltransferase
3. LysoPA(i-12:0/0:0) + Isododecanoyl-CoA => PA(i-12:0/i-12:0) + Coenzyme A; catalyst: 1-Acyl-sn-glycerol-3-phosphate acyltransferase epsilon
4. Cytidine triphosphate + PA(i-12:0/i-12:0) => Pyrophosphate + CDP-DG(i-12:0/i-12:0); catalyst: Phosphatidate cytidylyltransferase 2
5. CDP-DG(i-12:0/i-12:0) + Glycerol 3-phosphate => PGP(i-12:0/i-12:0) + Cytidine monophosphate; catalyst: CDP-diacylglycerol--glycerol-3-phosphate 3-phosphatidyltransferase, mitochondrial

## Proteins
Glycerol-3-phosphate dehydrogenase [NAD(+)], cytoplasmic (Gpd1, P13707); Glycerol-3-phosphate dehydrogenase [NAD(+)], cytoplasmic (Gpd1, Q5DTS5); 1-Acyl-sn-glycerol-3-phosphate acyltransferase epsilon (Agpat5, Q9D1E8); 1-acyl-sn-glycerol-3-phosphate acyltransferase epsilon (Agpat5, Q8CGN6); Phosphatidate cytidylyltransferase 2 (Cds2, Q99L43); Phosphatidate cytidylyltransferase 2 (Cds2, Q6NSU1); CDP-diacylglycerol--glycerol-3-phosphate 3-phosphatidyltransferase, mitochondrial (Pgs1, Q8BHF7); CDP-diacylglycerol--glycerol-3-phosphate 3-phosphatidyltransferase, mitochondrial (Pgs1, Q8R4R7); Phosphatidylglycerophosphatase and protein-tyrosine phosphatase 1 (Ptpmt1, Q66GT5); Phosphatidylglycerophosphatase and protein-tyrosine phosphatase 1 (Ptpmt1, Q9D622); Glycerol-3-phosphate acyltransferase; Cardiolipin synthase

## Genes in the diagram
Gpam, Crls1

## Metabolites
CDP-DG(i-12:0/i-12:0); Coenzyme A; Cytidine monophosphate; Cytidine triphosphate; Dihydroxyacetone phosphate; Glycerol 3-phosphate; Hydrogen Ion; Isododecanoyl-CoA; LysoPA(i-12:0/0:0); NAD; NADH; PA(i-12:0/i-12:0); PG(16:0/16:0); PGP(i-12:0/i-12:0); Phosphate; Pyrophosphate; Water

## References
PMID 3027100, PMID 3755721, PMID 3015943, PMID 1721057, PMID 16682971, PMID 16141072